hypotaurine degradation in an organism or community that the file does not name
Subsystem of GCA_040096145.1 (dienerlab/2026_strain_course), a genome-scale metabolic model of an organism or community that the file does not name. It holds 23 reactions and 11 genes.

reaction | equation | compartment | EC | gene rule | PMID
2,5-dioxopentanoate:NADP+ 5-oxidoreductase | H2O + NADP + 2,5-Dioxopentanoate ⇌ 2 H+ + NADPH + 2-Oxoglutarate | cytosol | 1.2.1.3 | JBBMFH010000007_1_132 or JBBMFH010000012_1_32 or JBBMFH010000012_1_91 or JBBMFH010000016_1_84 or JBBMFH010000017_1_39 or JBBMFH010000021_1_49 or JBBMFH010000024_1_24 or JBBMFH010000029_1_24 or JBBMFH010000029_1_8 or JBBMFH010000035_1_39 or JBBMFH010000042_1_10 | -
Acetaldehyde:NAD+ oxidoreductase | H2O + NAD + Acetaldehyde → 2 H+ + NADH + Acetate | cytosol | 1.2.1.3 | JBBMFH010000007_1_132 or JBBMFH010000012_1_32 or JBBMFH010000012_1_91 or JBBMFH010000016_1_84 or JBBMFH010000017_1_39 or JBBMFH010000021_1_49 or JBBMFH010000024_1_24 or JBBMFH010000029_1_24 or JBBMFH010000029_1_8 or JBBMFH010000035_1_39 or JBBMFH010000042_1_10 | -
3-aminopropanal:NAD+ oxidoreductase | 2 H+ + NADH + beta-Alanine ⇌ H2O + NAD + 3-Aminopropanal | cytosol | 1.2.1.3 | JBBMFH010000007_1_132 or JBBMFH010000012_1_32 or JBBMFH010000012_1_91 or JBBMFH010000016_1_84 or JBBMFH010000017_1_39 or JBBMFH010000021_1_49 or JBBMFH010000024_1_24 or JBBMFH010000029_1_24 or JBBMFH010000029_1_8 or JBBMFH010000035_1_39 or JBBMFH010000042_1_10 | -
D-Glyceraldehyde:NAD+ oxidoreductase | H2O + NAD + D-Glyceraldehyde → 2 H+ + NADH + Glycerate | cytosol | 1.2.1.3 | JBBMFH010000007_1_132 or JBBMFH010000012_1_32 or JBBMFH010000012_1_91 or JBBMFH010000016_1_84 or JBBMFH010000017_1_39 or JBBMFH010000021_1_49 or JBBMFH010000024_1_24 or JBBMFH010000029_1_24 or JBBMFH010000029_1_8 or JBBMFH010000035_1_39 or JBBMFH010000042_1_10 | -
4-Aminobutyraldehyde:NAD+ oxidoreductase | H2O + NADP + 4-Aminobutanal → 2 H+ + NADPH + GABA | cytosol | 1.2.1.3 | JBBMFH010000007_1_132 or JBBMFH010000012_1_32 or JBBMFH010000012_1_91 or JBBMFH010000016_1_84 or JBBMFH010000017_1_39 or JBBMFH010000021_1_49 or JBBMFH010000024_1_24 or JBBMFH010000029_1_24 or JBBMFH010000029_1_8 or JBBMFH010000035_1_39 or JBBMFH010000042_1_10 | -
4-aminobutanal:NAD+ 1-oxidoreductase | H2O + NAD + 4-Aminobutanal → 2 H+ + NADH + GABA | cytosol | 1.2.1.3 | JBBMFH010000007_1_132 or JBBMFH010000012_1_32 or JBBMFH010000012_1_91 or JBBMFH010000016_1_84 or JBBMFH010000017_1_39 or JBBMFH010000021_1_49 or JBBMFH010000024_1_24 or JBBMFH010000029_1_24 or JBBMFH010000029_1_8 or JBBMFH010000035_1_39 or JBBMFH010000042_1_10 | -
Indole-3-acetaldehyde:NAD+ oxidoreductase | H2O + NAD + Indoleacetaldehyde ⇌ 2 H+ + NADH + Indoleacetate | cytosol | 1.2.1.3 | JBBMFH010000007_1_132 or JBBMFH010000012_1_32 or JBBMFH010000012_1_91 or JBBMFH010000016_1_84 or JBBMFH010000017_1_39 or JBBMFH010000021_1_49 or JBBMFH010000024_1_24 or JBBMFH010000029_1_24 or JBBMFH010000029_1_8 or JBBMFH010000035_1_39 or JBBMFH010000042_1_10 | -
2-Propyn-1-al:NAD+ oxidoreductase | H2O + NAD + 2-Propyn-1-al ⇌ 2 H+ + NADH + Propynoate | cytosol | 1.2.1.3 | JBBMFH010000007_1_132 or JBBMFH010000012_1_32 or JBBMFH010000012_1_91 or JBBMFH010000016_1_84 or JBBMFH010000017_1_39 or JBBMFH010000021_1_49 or JBBMFH010000024_1_24 or JBBMFH010000029_1_24 or JBBMFH010000029_1_8 or JBBMFH010000035_1_39 or JBBMFH010000042_1_10 | -
D-Glucuronolactone:NAD+ oxidoreductase | 2 H2O + NAD + Glucurone → 3 H+ + NADH + D-Glucarate | cytosol | 1.2.1.3 | JBBMFH010000007_1_132 or JBBMFH010000012_1_32 or JBBMFH010000012_1_91 or JBBMFH010000016_1_84 or JBBMFH010000017_1_39 or JBBMFH010000021_1_49 or JBBMFH010000024_1_24 or JBBMFH010000029_1_24 or JBBMFH010000029_1_8 or JBBMFH010000035_1_39 or JBBMFH010000042_1_10 | -
4-Trimethylammoniobutanal:NAD+ 1-oxidoreductase | H2O + NAD + 4-Trimethylammoniobutanal ⇌ 2 H+ + NADH + gamma-butyrobetaine | cytosol | 1.2.1.3 | JBBMFH010000007_1_132 or JBBMFH010000012_1_32 or JBBMFH010000012_1_91 or JBBMFH010000016_1_84 or JBBMFH010000017_1_39 or JBBMFH010000021_1_49 or JBBMFH010000024_1_24 or JBBMFH010000029_1_24 or JBBMFH010000029_1_8 or JBBMFH010000035_1_39 or JBBMFH010000042_1_10 | -
3,4-Dihydroxyphenylacetaldehyde:NAD+ oxidoreductase | H2O + NAD + Protocatechuatealdehyde ⇌ 2 H+ + NADH + Homoprotocatechuate | cytosol | 1.2.1.3 | JBBMFH010000007_1_132 or JBBMFH010000012_1_32 or JBBMFH010000012_1_91 or JBBMFH010000016_1_84 or JBBMFH010000017_1_39 or JBBMFH010000021_1_49 or JBBMFH010000024_1_24 or JBBMFH010000029_1_24 or JBBMFH010000029_1_8 or JBBMFH010000035_1_39 or JBBMFH010000042_1_10 | -
(S)-Methylmalonate semialdehyde:NAD+ oxidoreductase | H2O + NAD + 3-Oxo-2-methylpropanoate ⇌ 2 H+ + NADH + Methylmalonate | cytosol | 1.2.1.3 | JBBMFH010000007_1_132 or JBBMFH010000012_1_32 or JBBMFH010000012_1_91 or JBBMFH010000016_1_84 or JBBMFH010000017_1_39 or JBBMFH010000021_1_49 or JBBMFH010000024_1_24 or JBBMFH010000029_1_24 or JBBMFH010000029_1_8 or JBBMFH010000035_1_39 or JBBMFH010000042_1_10 | -
Imidazole acetaldehyde:NAD+ oxidoreductase | H2O + NAD + Imidazole acetaldehyde ⇌ 2 H+ + NADH + 4-Imidazoleacetate | cytosol | 1.2.1.3 | JBBMFH010000007_1_132 or JBBMFH010000012_1_32 or JBBMFH010000012_1_91 or JBBMFH010000016_1_84 or JBBMFH010000017_1_39 or JBBMFH010000021_1_49 or JBBMFH010000024_1_24 or JBBMFH010000029_1_24 or JBBMFH010000029_1_8 or JBBMFH010000035_1_39 or JBBMFH010000042_1_10 | -
3alpha,7alpha-Dihydroxy-5beta-cholestan-26-al:NAD+ oxidoreductase | H2O + NAD + 3alpha,7alpha-Dihydroxy-5beta-cholestan-26-al ⇌ 2 H+ + NADH + 3alpha,7alpha-Dihydroxy-5beta-cholestanate | cytosol | 1.2.1.3 | JBBMFH010000007_1_132 or JBBMFH010000012_1_32 or JBBMFH010000012_1_91 or JBBMFH010000016_1_84 or JBBMFH010000017_1_39 or JBBMFH010000021_1_49 or JBBMFH010000024_1_24 or JBBMFH010000029_1_24 or JBBMFH010000029_1_8 or JBBMFH010000035_1_39 or JBBMFH010000042_1_10 | -
3,4-Dihydroxymandelaldehyde:NAD+ oxidoreductase | H2O + NAD + 3,4-Dihydroxymandelaldehyde ⇌ 2 H+ + NADH + Dihydroxymandelic acid | cytosol | 1.2.1.3 | JBBMFH010000007_1_132 or JBBMFH010000012_1_32 or JBBMFH010000012_1_91 or JBBMFH010000016_1_84 or JBBMFH010000017_1_39 or JBBMFH010000021_1_49 or JBBMFH010000024_1_24 or JBBMFH010000029_1_24 or JBBMFH010000029_1_8 or JBBMFH010000035_1_39 or JBBMFH010000042_1_10 | -
3-Methoxy-4-hydroxyphenylglycolaldehyde:NAD+ oxidoreductase | H2O + NAD + 3-Methoxy-4-hydroxyphenylglycolaldehyde ⇌ 2 H+ + NADH + Vanillylmandelic acid | cytosol | 1.2.1.3 | JBBMFH010000007_1_132 or JBBMFH010000012_1_32 or JBBMFH010000012_1_91 or JBBMFH010000016_1_84 or JBBMFH010000017_1_39 or JBBMFH010000021_1_49 or JBBMFH010000024_1_24 or JBBMFH010000029_1_24 or JBBMFH010000029_1_8 or JBBMFH010000035_1_39 or JBBMFH010000042_1_10 | -
5-Hydroxyindoleacetaldehyde:NAD+ oxidoreductase | H2O + NAD + 5-Hydroxyindoleacetaldehyde ⇌ 2 H+ + NADH + 5-Hydroxyindoleacetate | cytosol | 1.2.1.3 | JBBMFH010000007_1_132 or JBBMFH010000012_1_32 or JBBMFH010000012_1_91 or JBBMFH010000016_1_84 or JBBMFH010000017_1_39 or JBBMFH010000021_1_49 or JBBMFH010000024_1_24 or JBBMFH010000029_1_24 or JBBMFH010000029_1_8 or JBBMFH010000035_1_39 or JBBMFH010000042_1_10 | -
N4-Acetylaminobutanal:NAD+ oxidoreductase | H2O + NAD + N4-Acetylaminobutanal ⇌ 2 H+ + NADH + 4-Acetamidobutanoate | cytosol | 1.2.1.3 | JBBMFH010000007_1_132 or JBBMFH010000012_1_32 or JBBMFH010000012_1_91 or JBBMFH010000016_1_84 or JBBMFH010000017_1_39 or JBBMFH010000021_1_49 or JBBMFH010000024_1_24 or JBBMFH010000029_1_24 or JBBMFH010000029_1_8 or JBBMFH010000035_1_39 or JBBMFH010000042_1_10 | -
Chloroacetaldehyde:NAD+ oxidoreductase | H2O + NAD + 2-Chloroethanal ⇌ 2 H+ + NADH + Chloroacetic acid | cytosol | 1.2.1.4 | JBBMFH010000007_1_132 or JBBMFH010000012_1_32 or JBBMFH010000012_1_91 or JBBMFH010000016_1_84 or JBBMFH010000017_1_39 or JBBMFH010000021_1_49 or JBBMFH010000024_1_24 or JBBMFH010000029_1_24 or JBBMFH010000029_1_8 or JBBMFH010000035_1_39 or JBBMFH010000042_1_10 | -
Aldehyde:NAD+ oxidoreductase | H2O + NAD + Perillaldehyde ⇌ 2 H+ + NADH + Perillic acid | cytosol | 1.2.1.3 | JBBMFH010000007_1_132 or JBBMFH010000012_1_32 or JBBMFH010000012_1_91 or JBBMFH010000016_1_84 or JBBMFH010000017_1_39 or JBBMFH010000021_1_49 or JBBMFH010000024_1_24 or JBBMFH010000029_1_24 or JBBMFH010000029_1_8 or JBBMFH010000035_1_39 or JBBMFH010000042_1_10 | -
1-octanal dehydrogenase (NAD+) | H2O + NAD + octanal ⇌ 2 H+ + NADH + octanoate | cytosol | 1.2.1.3 | JBBMFH010000007_1_132 or JBBMFH010000012_1_32 or JBBMFH010000012_1_91 or JBBMFH010000016_1_84 or JBBMFH010000017_1_39 or JBBMFH010000021_1_49 or JBBMFH010000024_1_24 or JBBMFH010000029_1_24 or JBBMFH010000029_1_8 or JBBMFH010000035_1_39 or JBBMFH010000042_1_10 | -
fatty aldehyde dehydrogenase | H2O + NAD + 1-Octanal ⇌ 2 H+ + NADH + octanoate | cytosol | 1.2.1.3 | JBBMFH010000007_1_132 or JBBMFH010000012_1_32 or JBBMFH010000012_1_91 or JBBMFH010000016_1_84 or JBBMFH010000017_1_39 or JBBMFH010000021_1_49 or JBBMFH010000024_1_24 or JBBMFH010000029_1_24 or JBBMFH010000029_1_8 or JBBMFH010000035_1_39 or JBBMFH010000042_1_10 | -
3-Butyn-1-al:NAD+ oxidoreductase | H2O + NAD + 3-Butyn-1-al ⇌ 2 H+ + NADH + 3-Butynoate | cytosol | 1.2.1.3 | JBBMFH010000007_1_132 or JBBMFH010000012_1_32 or JBBMFH010000012_1_91 or JBBMFH010000016_1_84 or JBBMFH010000017_1_39 or JBBMFH010000021_1_49 or JBBMFH010000024_1_24 or JBBMFH010000029_1_24 or JBBMFH010000029_1_8 or JBBMFH010000035_1_39 or JBBMFH010000042_1_10 | -

Genes: JBBMFH010000007_1_132, JBBMFH010000012_1_32, JBBMFH010000012_1_91, JBBMFH010000016_1_84, JBBMFH010000017_1_39, JBBMFH010000021_1_49, JBBMFH010000024_1_24, JBBMFH010000029_1_24, JBBMFH010000029_1_8, JBBMFH010000035_1_39, JBBMFH010000042_1_10